Path2Models BMID000000142000: Carbon fixation pathways in prokaryotes
Organism: Lactobacillus ruminis (strain ATCC 27782 / RF3)
21 reactions and 28 genes.
The model assigns no subsystems; reactions are grouped by the KEGG pathway of their KEGG reaction, so a group may be only a fragment of its pathway. Arrows are two-way because the pipeline did not curate directions.

- H2O + cis-aconitate(3-) ⇌ isocitrate(3-) in the intracellular. isocitrate hydro-lyase (cis-aconitate-forming) (EC 4.2.1.3), encoded by acnA [LRC_05940]. KEGG R01900.
- CO(2) + 2-oxoglutarate + NADPH ⇌ NADP(+) + isocitrate(3-) in the intracellular. Isocitrate:NADP+ oxidoreductase (decarboxylating) (EC 1.1.1.42), encoded by icd [LRC_05960]. KEGG R00267.
- (6R)-5,10-methylenetetrahydrofolate + NADP(+) ⇌ (6R)-5,10-methenyltetrahydrofolate + NADPH in the intracellular. 5,10-methylenetetrahydrofolate:NADP+ oxidoreductase (EC 1.5.1.5), encoded by folD [LRC_08310] or MetaCyc_GJVX_881_MONOMER. KEGG R01220.
- H2O + (6R)-5,10-methenyltetrahydrofolate ⇌ H(+) + 10-formyltetrahydrofolate(2-) in the intracellular. 5,10-Methenyltetrahydrofolate 5-hydrolase (decyclizing) (EC 3.5.4.9, 6.3.4.3), encoded by folD [LRC_08310] or MetaCyc_GJVX_881_MONOMER. KEGG R01655.
- ATP + formate + (6S)-5,6,7,8-tetrahydrofolate ⇌ 10-formyltetrahydrofolate(2-) + ADP + phosphate in the intracellular. Formate:tetrahydrofolate ligase (ADP-forming) (EC 3.5.4.9, 6.3.4.3), encoded by LRC_RS04910 [LRC_09180] or purH [LRC_11270] or purN [LRC_11280] or MetaCyc_GJVX_969_MONOMER. KEGG R00943.
- H2O + cis-aconitate(3-) ⇌ citrate in the intracellular. citrate hydro-lyase (cis-aconitate-forming) (EC 4.2.1.3, 4.2.1.4), encoded by acnA [LRC_05940] or MetaCyc_GJVX_627_MONOMER. KEGG R01325.
- CoA + citrate + ATP ⇌ acetyl-CoA(4-) + oxaloacetate + ADP + phosphate in the intracellular. acetyl-CoA:oxaloacetate C-acetyltransferase [(pro-S)-carboxymethyl-forming, ADP-phosphorylating] (EC 2.3.3.8, 4.1.3.6), encoded by LRC_RS03195 [LRC_05950]. KEGG R00352.
- CoA + acetyl phosphate(2-) ⇌ acetyl-CoA(4-) + phosphate in the intracellular. acetyl-CoA:phosphate acetyltransferase (EC 2.3.1.8), encoded by pta [LRC_06550] or MetaCyc_GJVX_689_MONOMER. KEGG R00230.
- H(+) + malonyl-CoA(5-) + ADP + phosphate ⇌ acetyl-CoA(4-) + ATP + bicarbonate in the intracellular. Acetyl-CoA:carbon-dioxide ligase (ADP-forming) (EC 6.4.1.2), encoded by accA [LRC_14060] or accD [LRC_14070] or accC [LRC_14080] or accB [LRC_14100]. KEGG R00742.
- pyruvate + ATP + bicarbonate ⇌ H(+) + oxaloacetate + ADP + phosphate in the intracellular. Pyruvate:carbon-dioxide ligase (ADP-forming) (EC 6.4.1.1), encoded by LRC_RS06585 [LRC_12640] or MetaCyc_GJVX_1315_MONOMER. KEGG R00344.
- H(+) + oxaloacetate + phosphate ⇌ CO(2) + H2O + phosphoenolpyruvate in the intracellular. phosphate:oxaloacetate carboxy-lyase (adding phosphate;phosphoenolpyruvate-forming) (EC 4.1.1.31), encoded by LRC_RS04140 [LRC_07570]. KEGG R00345.
- H(+) + CO(2) + reduced ferredoxin + acetyl-CoA(4-) ⇌ CoA + oxidized ferredoxin + pyruvate in the intracellular. pyruvate:ferredoxin 2-oxidoreductase (CoA-acetylating) (EC 1.2.7.-, 1.2.7.1), encoded by pflB [LRC_00330]. KEGG R01196.
- H2O + pyruvate + ATP ⇌ 2 H(+) + AMP + phosphoenolpyruvate + phosphate in the intracellular. ATP:pyruvate,water phosphotransferase (EC 2.7.9.2), encoded by pyk [LRC_08170]. KEGG R00199.
- H(+) + NADH(2-) + oxaloacetate ⇌ NAD(+) + (S)-malate in the intracellular. (S)-malate:NAD+ oxidoreductase (EC 1.1.1.299, 1.1.1.37, 1.1.1.38), encoded by MetaCyc_GJVX_362_MONOMER. KEGG R00342.
- H2O + fumarate(2-) ⇌ (S)-malate in the intracellular. (S)-malate hydro-lyase (fumarate-forming) (EC 4.2.1.2), encoded by MetaCyc_GJVX_77_MONOMER. KEGG R01082.
- H(+) + NADH(2-) + (6R)-5,10-methylenetetrahydrofolate ⇌ 5-methyltetrahydrofolate(2-) + NAD(+) in the intracellular. 5-methyltetrahydrofolate:NAD+ oxidoreductase (EC 1.5.1.20), no gene assigned. KEGG R07168.
- acetyl-CoA(4-) + glyoxylate ⇌ (S)-malyl-CoA in the intracellular. (3S)-3-carboxy-3-hydroxypropanoyl-CoA glyoxylate-lyase (acetyl-CoA-forming) (EC 4.1.3.24), no gene assigned. KEGG R00473.
- acetyl phosphate(2-) + ADP ⇌ acetate + ATP in the intracellular. ATP:acetate phosphotransferase (EC 2.7.2.1, 2.7.2.15), encoded by LRC_RS02210 [LRC_04140] or LRC_RS07405 [LRC_14290] or MetaCyc_GJVX_440_MONOMER or MetaCyc_GJVX_1481_MONOMER. KEGG R00315.
- H(+) + succinate(2-) + FAD ⇌ H(+) + FADH2 + fumarate(2-) in the intracellular. Succinate:(acceptor) oxidoreductase (EC 1.3.5.1, 1.3.99.1), encoded by LRC_RS01705 [LRC_03210]. KEGG R00408.
- crotonoyl-CoA(4-) ⇌ vinylacetyl-CoA(4-) in the intracellular. Vinylacetyl-CoA delta3-delta2-isomerase (EC 5.3.3.3), no gene assigned. KEGG R03031.
- H2O + vinylacetyl-CoA(4-) ⇌ 4-hydroxybutyryl-CoA(4-) in the intracellular. 4-hydroxybutanoyl-CoA hydro-lyase (EC 4.2.1.120), no gene assigned. KEGG R05337.

Genes: acnA, MetaCyc_GJVX_627_MONOMER, LRC_RS06585, MetaCyc_GJVX_1315_MONOMER, pta, MetaCyc_GJVX_689_MONOMER, LRC_RS02210, LRC_RS07405, MetaCyc_GJVX_440_MONOMER, MetaCyc_GJVX_1481_MONOMER, icd, accA, accD, accC, accB, LRC_RS01705, folD, MetaCyc_GJVX_881_MONOMER, LRC_RS04910, purH, purN, MetaCyc_GJVX_969_MONOMER, pflB, LRC_RS03195, LRC_RS04140, pyk, MetaCyc_GJVX_362_MONOMER, MetaCyc_GJVX_77_MONOMER